D-galactose degradation I (Leloir pathway) in Limosilactobacillus reuteri
Subsystem of Lreu_ra_me (Lactobacillus_reuteri_MM41A_GEM), a genome-scale metabolic model of Limosilactobacillus reuteri. It holds 4 reactions and 4 genes.

- beta-D-galactopyranose <=> alpha-D-galactopyranose in the unknownCompartment1. mutarotase;galactose-1-epimerase;Aldose 1-epimerase;aldose-1-epimerase, encoded by MBLCLPDI_01697.
- alpha-D-galactopyranose + ATP <=> ADP + alpha-D-galactose 1-phosphate + H+ in the unknownCompartment1. galactokinase, encoded by MBLCLPDI_01933.
- UDP-alpha-D-glucose <=> UDP-alpha-D-galactose in the unknownCompartment1. UDP-glucose 4-epimerase;UDP-galactose 4-epimerase;UDP-D-glucose/UDP-D-galactose 4-epimerase;UDP-glucose-4-epimerase, encoded by MBLCLPDI_00368.
- alpha-D-glucopyranose 1-phosphate <=> D-glucose-6-phosphate in the unknownCompartment1. phosphoglucomutase;alpha-phosphoglucomutase, encoded by MBLCLPDI_00411.